AGORA 1.03 Escherichia hermannii NBRC 105704: Transport, extracellular (part 2 of 2)
Organism: Escherichia hermannii NBRC 105704
217 reactions and 230 genes.

- ATP [cytosol] + H2O [cytosol] + hexanesulfonate [extracellular space] -> ADP [cytosol] + H+ [cytosol] + hexanesulfonate [cytosol] + phosphate [cytosol]. hexanesulfonate transport via ABC system, encoded by g.24323.CDS.4165 and g.24323.CDS.4107 and unknown gene.
- ATP [cytosol] + H2O [cytosol] + Hg2+ [cytosol] -> ADP [cytosol] + H+ [cytosol] + Hg2+ [extracellular space] + phosphate [cytosol]. Mercury (Hg+2) ABC transporter, encoded by g.24323.CDS.3683 or g.24323.CDS.2198 or g.24323.CDS.2031.
- H+ [cytosol] + histamium [cytosol] -> H+ [extracellular space] + histamium [extracellular space]. Histamine transport out via proton symport, no gene assigned.
- ATP [cytosol] + H2O [cytosol] + L-histidine [extracellular space] -> ADP [cytosol] + H+ [cytosol] + L-histidine [cytosol] + phosphate [cytosol]. L-histidine transport via ABC system (EC 3.6.3.21), encoded by g.24323.CDS.340 or g.24323.CDS.415 or g.24323.CDS.129 or g.24323.CDS.20.
- Hypoxanthine [extracellular space] -> Hypoxanthine [cytosol]. Hypoxanthine transport irreversible, encoded by g.24323.CDS.1664 or g.24323.CDS.1080.
- ATP [cytosol] + H2O [cytosol] + L-isoleucine [extracellular space] -> ADP [cytosol] + H+ [cytosol] + L-isoleucine [cytosol] + phosphate [cytosol]. L-isoleucine transport via ABC system, encoded by (g.24323.CDS.1547 or g.24323.CDS.2608) or (g.24323.CDS.1438 or g.24323.CDS.2746) or (g.24323.CDS.2356 or g.24323.CDS.1536) or (g.24323.CDS.2980 or g.24323.CDS.1902) or (g.24323.CDS.2688 or g.24323.CDS.1698).
- H+ [extracellular space] + L-isoleucine [extracellular space] <-> H+ [cytosol] + L-isoleucine [cytosol]. L-isoleucine reversible transport via proton symport, encoded by g.24323.CDS.2839.
- H+ [extracellular space] + Indole [extracellular space] <-> H+ [cytosol] + Indole [cytosol]. Indole transport via proton symport, reversible, no gene assigned.
- H+ [extracellular space] + Inosine [extracellular space] <-> H+ [cytosol] + Inosine [cytosol]. Inosine Transport in via Proton Symport, Reversible, encoded by g.24323.CDS.823 or (g.24323.CDS.2330 or g.24323.CDS.3821).
- ATP [cytosol] + H2O [cytosol] + Isethionic acid [extracellular space] -> ADP [cytosol] + H+ [cytosol] + Isethionic acid [cytosol] + phosphate [cytosol]. isethionate transport via ABC system, encoded by unknown gene and g.24323.CDS.4165 and g.24323.CDS.4107.
- L-cysteate(1-) [extracellular space] + ATP [cytosol] + H2O [cytosol] -> L-cysteate(1-) [cytosol] + ADP [cytosol] + H+ [cytosol] + phosphate [cytosol]. L-cysteate transport via ABC system, encoded by unknown gene and g.24323.CDS.4107 and g.24323.CDS.4165.
- ATP [cytosol] + H2O [cytosol] + L-leucine [extracellular space] -> ADP [cytosol] + H+ [cytosol] + L-leucine [cytosol] + phosphate [cytosol]. L-leucine transport via ABC system, encoded by (g.24323.CDS.2608 or g.24323.CDS.1547) or (g.24323.CDS.2746 or g.24323.CDS.1438) or (g.24323.CDS.2356 or g.24323.CDS.1536) or (g.24323.CDS.1902 or g.24323.CDS.2980) or (g.24323.CDS.1698 or g.24323.CDS.2688) or g.24323.CDS.2093.
- H+ [extracellular space] + L-leucine [extracellular space] <-> H+ [cytosol] + L-leucine [cytosol]. L-leucine reversible transport via proton symport, encoded by g.24323.CDS.2839.
- H+ [extracellular space] + (S)-lactate [extracellular space] <-> H+ [cytosol] + (S)-lactate [cytosol]. L-Lactate Reversible Transport via Proton Symport, encoded by g.24323.CDS.1199.
- (S)-malate(2-) [extracellular space] + Sodium [extracellular space] <-> (S)-malate(2-) [cytosol] + Sodium [cytosol]. na1[c]/malate symporter, encoded by g.24323.CDS.3656.
- ATP [cytosol] + H2O [cytosol] + Maltohexaose [extracellular space] -> ADP [cytosol] + H+ [cytosol] + Maltohexaose [cytosol] + phosphate [cytosol]. maltohexaose transport via ABC system, encoded by (g.24323.CDS.3597 or g.24323.CDS.438) or g.24323.CDS.3823 or g.24323.CDS.3021 or g.24323.CDS.3046 or g.24323.CDS.3157.
- ATP [cytosol] + H2O [cytosol] + maltotriose [extracellular space] -> ADP [cytosol] + H+ [cytosol] + maltotriose [cytosol] + phosphate [cytosol]. Maltotriose transport via ABC system (EC 3.6.3), encoded by (g.24323.CDS.3597 or g.24323.CDS.438) or (g.24323.CDS.3021 and g.24323.CDS.3157 and g.24323.CDS.3823 and g.24323.CDS.3046).
- ATP [cytosol] + H2O [cytosol] + Maltose [extracellular space] -> ADP [cytosol] + H+ [cytosol] + Maltose [cytosol] + phosphate [cytosol]. maltose transport via ABC system (EC 3.6.3.19), encoded by (g.24323.CDS.3597 or g.24323.CDS.438) or g.24323.CDS.3046 or g.24323.CDS.2709 or (g.24323.CDS.3021 and g.24323.CDS.3157 and g.24323.CDS.3823).
- Maltose [extracellular space] + Phosphoenolpyruvate [cytosol] -> Maltose 6-phosphate [cytosol] + pyruvate [cytosol]. maltose transport via PEP:Pyr PTS, encoded by (g.24323.CDS.3597 or g.24323.CDS.438) or ((g.24323.CDS.4063 or g.24323.CDS.1855 or g.24323.CDS.1102 or g.24323.CDS.2714 or g.24323.CDS.1605) and g.24323.CDS.596 and g.24323.CDS.854 and (g.24323.CDS.4063 or g.24323.CDS.1855 or g.24323.CDS.1102 or g.24323.CDS.2714 or g.24323.CDS.1605)).
- H+ [extracellular space] + (S)-malate(2-) [extracellular space] -> H+ [cytosol] + (S)-malate(2-) [cytosol]. L malate transport in via proton symport, encoded by g.24323.CDS.3656.
- D-Mannose [extracellular space] + Phosphoenolpyruvate [cytosol] -> D-Mannose 6-phosphate [cytosol] + pyruvate [cytosol]. D-mannose transport via PEP:Pyr PTS, encoded by g.24323.CDS.910 or (g.24323.CDS.254 and g.24323.CDS.854 and g.24323.CDS.557 and g.24323.CDS.254 and g.24323.CDS.596).
- ATP [cytosol] + H2O [cytosol] + Melibiose [extracellular space] -> ADP [cytosol] + H+ [cytosol] + Melibiose [cytosol] + phosphate [cytosol]. melibiose transport via ABC system (import), no gene assigned.
- H+ [extracellular space] + Melibiose [extracellular space] <-> H+ [cytosol] + Melibiose [cytosol]. Melibiose transport in via symport, reversible, encoded by g.24323.CDS.2186.
- ATP [cytosol] + H2O [cytosol] + L-methionyl-L-alanine [extracellular space] -> ADP [cytosol] + H+ [cytosol] + L-methionyl-L-alanine [cytosol] + phosphate [cytosol]. L-methionyl-L-alanine transport via ABC system, encoded by g.24323.CDS.3800 or (g.24323.CDS.71 or g.24323.CDS.3041) or g.24323.CDS.3341 or (g.24323.CDS.1245 or g.24323.CDS.675) or (g.24323.CDS.607 or g.24323.CDS.3725).
- ATP [cytosol] + H2O [cytosol] + D-Methionine [extracellular space] -> ADP [cytosol] + H+ [cytosol] + D-Methionine [cytosol] + phosphate [cytosol]. D-methionine transport via ABC system, encoded by unknown gene and (g.24323.CDS.2039 or g.24323.CDS.2278 or g.24323.CDS.2421) and (g.24323.CDS.2934 or g.24323.CDS.2371).
- ATP [cytosol] + H2O [cytosol] + L-Methionine Sulfoxide [extracellular space] -> ADP [cytosol] + H+ [cytosol] + L-Methionine Sulfoxide [cytosol] + phosphate [cytosol]. L-methionine S-oxide transport via ABC system, encoded by unknown gene and (g.24323.CDS.2934 or g.24323.CDS.2371) and (g.24323.CDS.2421 or g.24323.CDS.2278 or g.24323.CDS.2039).
- L-Methionine Sulfoxide + Reduced thioredoxin <-> H2O + L-methionine + Oxidized thioredoxin in the cytosol. L-methionine-S-oxide reductase, reversible, encoded by g.24323.CDS.1805.
- ATP [cytosol] + H2O [cytosol] + L-methionine-R-sulfoxide [extracellular space] -> ADP [cytosol] + H+ [cytosol] + L-methionine-R-sulfoxide [cytosol] + phosphate [cytosol]. L-methionine R-oxide transport via ABC system, encoded by (g.24323.CDS.2278 or g.24323.CDS.2421 or g.24323.CDS.2039) and unknown gene and (g.24323.CDS.2934 or g.24323.CDS.2371).
- ATP [cytosol] + H2O [cytosol] + L-methionine [extracellular space] -> ADP [cytosol] + H+ [cytosol] + L-methionine [cytosol] + phosphate [cytosol]. L-methionine transport via ABC system, encoded by unknown gene and (g.24323.CDS.2039 or g.24323.CDS.2278 or g.24323.CDS.2421) and (g.24323.CDS.2371 or g.24323.CDS.2934).
- D-Mannitol [extracellular space] + Phosphoenolpyruvate [cytosol] -> D-Mannitol 1-phosphate [cytosol] + pyruvate [cytosol]. mannitol transport via PEP:Pyr PTS, encoded by g.24323.CDS.596 and g.24323.CDS.854 and g.24323.CDS.1509 and g.24323.CDS.1509 and g.24323.CDS.1509.
- ATP [cytosol] + H2O [cytosol] + Mn2+ [extracellular space] -> ADP [cytosol] + H+ [cytosol] + Mn2+ [cytosol] + phosphate [cytosol]. manganese transport via ABC system (EC 3.6.3.35), encoded by g.24323.CDS.1589 and g.24323.CDS.1796 and g.24323.CDS.1117 and g.24323.CDS.1364.
- H+ [extracellular space] + Mn2+ [extracellular space] -> H+ [cytosol] + Mn2+ [cytosol]. manganese transport in via proton symport, encoded by g.24323.CDS.410.
- ATP [cytosol] + H2O [cytosol] + 3-(n-Morpholino)Propanesulfonic Acid [extracellular space] -> ADP [cytosol] + H+ [cytosol] + 3-(n-Morpholino)Propanesulfonic Acid [cytosol] + phosphate [cytosol]. MOPS transport via ABC system, encoded by unknown gene and g.24323.CDS.4165 and g.24323.CDS.4107.
- ATP [cytosol] + H2O [cytosol] + methanesulfonate [extracellular space] -> ADP [cytosol] + H+ [cytosol] + methanesulfonate [cytosol] + phosphate [cytosol]. methanesulfonate transport via ABC system (periplasm), encoded by g.24323.CDS.4107 and g.24323.CDS.4165 and unknown gene.
- H+ [cytosol] + Nicotinate [cytosol] <-> H+ [extracellular space] + Nicotinate [extracellular space]. Nicotinic acid transport by proton symport reversible, no gene assigned.
- H+ [extracellular space] + Sodium [cytosol] -> H+ [cytosol] + Sodium [extracellular space]. sodium transport out via proton antiport, encoded by g.24323.CDS.1002.
- Ammonium [extracellular space] <-> Ammonium [cytosol]. Transport of Ammonium ion, encoded by g.24323.CDS.737.
- NMN [extracellular space] -> NMN [cytosol]. NMN permease, encoded by g.24323.CDS.3954 or g.24323.CDS.3976.
- H+ [extracellular space] + Nitrite [extracellular space] -> H+ [cytosol] + Nitrite [cytosol]. nitrite transport in via proton symport, irreversible, encoded by 1115512.3.peg.2489.
- ATP [cytosol] + H2O [cytosol] + Nitrate [extracellular space] -> ADP [cytosol] + H+ [cytosol] + Nitrate [cytosol] + phosphate [cytosol]. nitrate transport via ABC system, encoded by 1115512.3.peg.3098 and 1115512.3.peg.3099 and 1115512.3.peg.3100.
- H+ [extracellular space] + Nitrate [extracellular space] -> H+ [cytosol] + Nitrate [cytosol]. nitrate transport in via proton symport, encoded by g.24323.CDS.764 or g.24323.CDS.3890 or g.24323.CDS.2803.
- O2 [extracellular space] <-> O2 [cytosol]. O2 Transport (Diffusion), encoded by unknown gene.
- H+ [extracellular space] + octadecanoate (n-C18:0) [extracellular space] -> H+ [cytosol] + octadecanoate (n-C18:0) [cytosol]. Octadecanoate transport via proton symport, encoded by g.24323.CDS.766.
- ATP [cytosol] + H2O [cytosol] + Lead [cytosol] -> ADP [cytosol] + H+ [cytosol] + Lead [extracellular space] + phosphate [cytosol]. Lead (Pb+2) ABC transporter, encoded by g.24323.CDS.2198 or g.24323.CDS.2031 or g.24323.CDS.3683.
- H+ [extracellular space] + L-phenylalanine [extracellular space] <-> H+ [cytosol] + L-phenylalanine [cytosol]. L-phenylalanine reversible transport via proton symport, encoded by unknown gene and g.24323.CDS.2590.
- ATP [cytosol] + H2O [cytosol] + phosphate [extracellular space] -> ADP [cytosol] + H+ [cytosol] + 2 phosphate [cytosol]. phosphate transport via ABC system (EC 3.6.3.27), encoded by g.24323.CDS.1378 and g.24323.CDS.1980 and g.24323.CDS.1581 and g.24323.CDS.1717.
- H+ [extracellular space] + phosphate [extracellular space] <-> H+ [cytosol] + phosphate [cytosol]. Transport of Orthophosphate, encoded by g.24323.CDS.1261.
- 3 Sodium [extracellular space] + phosphate [extracellular space] -> 3 Sodium [cytosol] + phosphate [cytosol]. PIt7ir, encoded by g.24323.CDS.3844.
- Sodium [extracellular space] + (R)-Pantothenate [extracellular space] -> Sodium [cytosol] + (R)-Pantothenate [cytosol]. Pantothenate sodium symporter, encoded by g.24323.CDS.3404.
- H+ [cytosol] + Diphosphate [cytosol] -> H+ [extracellular space] + Diphosphate [extracellular space]. Diphosphate export via proton symport, encoded by g.24323.CDS.1261.
- H+ [extracellular space] + Phenylpropanoate [extracellular space] <-> H+ [cytosol] + Phenylpropanoate [cytosol]. 3-phenylpropionate transport via proton symport, reversible, encoded by g.24323.CDS.825.
- L-proline [extracellular space] <-> L-proline [cytosol]. Transport of Proline via Pat4, encoded by g.24323.CDS.3898 or g.24323.CDS.1927.
- ATP [cytosol] + H2O [cytosol] + L-proline [extracellular space] -> ADP [cytosol] + H+ [cytosol] + phosphate [cytosol] + L-proline [cytosol]. L-proline transport via ABC system, encoded by (g.24323.CDS.3454 or g.24323.CDS.2942) or g.24323.CDS.3724.
- H+ [extracellular space] + L-proline [extracellular space] -> H+ [cytosol] + L-proline [cytosol]. L proline transport in via proton symport, encoded by g.24323.CDS.1927 or g.24323.CDS.3898.
- Sodium [extracellular space] + L-proline [extracellular space] -> Sodium [cytosol] + L-proline [cytosol]. Na+/Proline-L Symporter, encoded by g.24323.CDS.490.
- ATP [cytosol] + H2O [cytosol] + Putrescine [extracellular space] -> ADP [cytosol] + H+ [cytosol] + phosphate [cytosol] + Putrescine [cytosol]. Putrescine-ABC transport (EC 3.6.3.31), encoded by (g.24323.CDS.3474 or g.24323.CDS.219) and g.24323.CDS.761 and (g.24323.CDS.692 or g.24323.CDS.3558) and (g.24323.CDS.3443 or g.24323.CDS.243) and g.24323.CDS.330 and (g.24323.CDS.3544 or g.24323.CDS.948) and g.24323.CDS.580.
- H+ [extracellular space] + Putrescine [extracellular space] -> H+ [cytosol] + Putrescine [cytosol]. putrescine transport in via proton symport, encoded by g.24323.CDS.2520.
- ATP [cytosol] + H2O [cytosol] + Pyridoxamine [extracellular space] -> ADP [cytosol] + H+ [cytosol] + phosphate [cytosol] + Pyridoxamine [cytosol]. Pyridoxamine transport via ECF transporter, no gene assigned.
- ATP [cytosol] + H2O [cytosol] + Pyridoxine [extracellular space] -> ADP [cytosol] + H+ [cytosol] + phosphate [cytosol] + Pyridoxine [cytosol]. Pyridoxine transport via ECF transporter, no gene assigned.
- ATP [cytosol] + H2O [cytosol] + Pyridoxal [extracellular space] -> ADP [cytosol] + H+ [cytosol] + phosphate [cytosol] + Pyridoxal [cytosol]. Pyridoxal transport via ECF transporter, no gene assigned.
- H+ [extracellular space] + L-Rhamnose [extracellular space] <-> H+ [cytosol] + L-Rhamnose [cytosol]. L-rhamnose transport via proton symport, encoded by g.24323.CDS.1215.
- Phosphoenolpyruvate [cytosol] + Salicin [extracellular space] -> pyruvate [cytosol] + Salicin 6-phosphate [cytosol]. salicin transport via PEP:Pyr PTS, encoded by g.24323.CDS.854 and unknown genes and g.24323.CDS.596.
- Phosphoenolpyruvate [cytosol] + D-glucitol [extracellular space] -> pyruvate [cytosol] + D-Sorbitol 6-phosphate [cytosol]. D sorbitol transport via PEPPyr PTS, encoded by unknown gene and g.24323.CDS.854 and g.24323.CDS.596 and unknown genes.
- H+ [extracellular space] + L-serine [extracellular space] <-> H+ [cytosol] + L-serine [cytosol]. L-serine reversible transport via proton symport, encoded by g.24323.CDS.1310 or (g.24323.CDS.1580 or g.24323.CDS.2629).
- H+ [extracellular space] + sulfate [extracellular space] <-> H+ [cytosol] + sulfate [cytosol]. sulfate transport in via proton symport, encoded by g.24323.CDS.2941.
- ATP [cytosol] + H2O [cytosol] + Spermidine [extracellular space] -> ADP [cytosol] + H+ [cytosol] + phosphate [cytosol] + Spermidine [cytosol]. spermidine transport via ABC system (EC 3.6.3.31), encoded by (g.24323.CDS.3474 or g.24323.CDS.219) and g.24323.CDS.761 and (g.24323.CDS.243 or g.24323.CDS.3443) and (g.24323.CDS.692 or g.24323.CDS.3558) and g.24323.CDS.330 and (g.24323.CDS.948 or g.24323.CDS.3544) and g.24323.CDS.580.
- H+ [cytosol] + serotonin(1+) [cytosol] -> H+ [extracellular space] + serotonin(1+) [extracellular space]. Dopamine transport out via proton symport, no gene assigned.
- Phosphoenolpyruvate [cytosol] + Sucrose [extracellular space] -> pyruvate [cytosol] + Sucrose 6-phosphate [cytosol]. sucrose transport via PEP:Pyr PTS, encoded by unknown genes and g.24323.CDS.854 and g.24323.CDS.596.
- ATP [cytosol] + H2O [cytosol] + sulfoacetate [extracellular space] -> ADP [cytosol] + H+ [cytosol] + phosphate [cytosol] + sulfoacetate [cytosol]. sulfoacetate transport via ABC system, encoded by g.24323.CDS.4165 and g.24323.CDS.4107 and unknown gene.
- ATP [cytosol] + H2O [cytosol] + sulfate [extracellular space] -> ADP [cytosol] + H+ [cytosol] + phosphate [cytosol] + sulfate [cytosol]. sulfate transport via ABC system (EC 3.6.3.25), encoded by g.24323.CDS.750 or (g.24323.CDS.421 and g.24323.CDS.951 and g.24323.CDS.273 and g.24323.CDS.735).
- ATP [cytosol] + H2O [cytosol] + Taurine [extracellular space] -> ADP [cytosol] + H+ [cytosol] + phosphate [cytosol] + Taurine [cytosol]. taurine transport via ABC system (EC 3.6.3.36), encoded by g.24323.CDS.4165 and g.24323.CDS.4107 and unknown gene.
- H+ [extracellular space] + Thymidine [extracellular space] <-> H+ [cytosol] + Thymidine [cytosol]. Thymidine Transport in via Proton Symport Reversible, encoded by g.24323.CDS.823 or (g.24323.CDS.3821 or g.24323.CDS.2330).
- ATP [cytosol] + H2O [cytosol] + Thiamin [extracellular space] -> ADP [cytosol] + H+ [cytosol] + phosphate [cytosol] + Thiamin [cytosol]. thiamine transport via ABC system, encoded by g.24323.CDS.1514 and g.24323.CDS.1348 and g.24323.CDS.1886.
- H+ [extracellular space] + L-threonine [extracellular space] <-> H+ [cytosol] + L-threonine [cytosol]. L-threonine reversible transport via proton symport, encoded by g.24323.CDS.2410.
- Phosphoenolpyruvate [cytosol] + Trehalose [extracellular space] -> pyruvate [cytosol] + alpha,alpha-Trehalose 6-phosphate [cytosol]. trehalose transport via PEP:Pyr PTS (EC 2.7.1.69), encoded by g.24323.CDS.596 and g.24323.CDS.854 and g.24323.CDS.3072 and g.24323.CDS.3072.
- H+ [extracellular space] + L-tryptophan [extracellular space] <-> H+ [cytosol] + L-tryptophan [cytosol]. L-tryptophan reversible transport via proton symport, encoded by (g.24323.CDS.1970 or g.24323.CDS.2822) or g.24323.CDS.2590.
- H+ [cytosol] + tryptaminium [cytosol] -> H+ [extracellular space] + tryptaminium [extracellular space]. Tryptamine transport out via proton symport, no gene assigned.
- ATP [cytosol] + H2O [cytosol] + thiosulfate(2-) [extracellular space] -> ADP [cytosol] + H+ [cytosol] + phosphate [cytosol] + thiosulfate(2-) [cytosol]. thiosulfate transport via ABC system (EC 3.6.3.25), encoded by g.24323.CDS.951 or g.24323.CDS.421.
- H+ [extracellular space] + tetradecanoate (n-C14:0) [extracellular space] -> H+ [cytosol] + tetradecanoate (n-C14:0) [cytosol]. Tetradecanoate transport via proton symport, encoded by g.24323.CDS.766.
- H+ [extracellular space] + tyraminium [extracellular space] <-> H+ [cytosol] + tyraminium [cytosol]. Tyramine transport in via proton symport reversible, no gene assigned.
- H+ [extracellular space] + L-tyrosine [extracellular space] <-> H+ [cytosol] + L-tyrosine [cytosol]. L-tyrosine reversible transport via proton symport, encoded by g.24323.CDS.2590 or g.24323.CDS.1478.
- H+ [extracellular space] + uracil [extracellular space] -> H+ [cytosol] + uracil [cytosol]. uracil transport in via proton symport, encoded by g.24323.CDS.916.
- H+ [extracellular space] + Uridine [extracellular space] <-> H+ [cytosol] + Uridine [cytosol]. Uridine Transport in via Proton Symport Reversible, encoded by g.24323.CDS.823 or (g.24323.CDS.3821 or g.24323.CDS.2330).
- ATP [cytosol] + H2O [cytosol] + L-valine [extracellular space] -> ADP [cytosol] + H+ [cytosol] + phosphate [cytosol] + L-valine [cytosol]. L-valine transport via ABC system, encoded by (g.24323.CDS.2608 or g.24323.CDS.1547) or (g.24323.CDS.1438 or g.24323.CDS.2746) or (g.24323.CDS.2356 or g.24323.CDS.1536) or (g.24323.CDS.1902 or g.24323.CDS.2980) or (g.24323.CDS.1698 or g.24323.CDS.2688).
- H+ [extracellular space] + L-valine [extracellular space] <-> H+ [cytosol] + L-valine [cytosol]. L-valine reversible transport via proton symport, encoded by g.24323.CDS.2839.
- H+ [extracellular space] + Xanthine [extracellular space] -> H+ [cytosol] + Xanthine [cytosol]. xanthine transport in via proton symport, encoded by g.24323.CDS.2775.
- H+ [extracellular space] + xanthosine [extracellular space] <-> H+ [cytosol] + xanthosine [cytosol]. Xanthosine transport via proton symport (periplasm), encoded by g.24323.CDS.350.
- ATP [cytosol] + H2O [cytosol] + aldehydo-D-xylose [extracellular space] -> ADP [cytosol] + H+ [cytosol] + phosphate [cytosol] + aldehydo-D-xylose [cytosol]. D-xylose transport via ABC system, encoded by g.24323.CDS.1955 and g.24323.CDS.1115 and unknown gene.
- aldehydo-D-xylose [extracellular space] <-> aldehydo-D-xylose [cytosol]. D-Xylose Reversible Transport, encoded by g.24323.CDS.1575.
- ATP [cytosol] + H2O [cytosol] + Zinc [extracellular space] -> ADP [cytosol] + H+ [cytosol] + phosphate [cytosol] + Zinc [cytosol]. zinc transport via ABC system (EC 3.6.3.5), encoded by g.24323.CDS.748 and g.24323.CDS.456 and g.24323.CDS.372.
- Chloride [extracellular space] <-> Chloride [cytosol]. Major Facilitator(MFS) TCDB:2.A.1.14.6, encoded by g.24323.CDS.376.
- 1,5-Diaminopentane [cytosol] + H+ [extracellular space] + L-lysinium(1+) [extracellular space] <-> 1,5-Diaminopentane [extracellular space] + H+ [cytosol] + L-lysinium(1+) [cytosol]. Lysine/Cadaverine antiporter, encoded by g.24323.CDS.2577.
- H+ [extracellular space] + L-lysinium(1+) [extracellular space] <-> H+ [cytosol] + L-lysinium(1+) [cytosol]. L-lysine reversible transport via proton symport, encoded by g.24323.CDS.529.
- H+ [extracellular space] + L-lysinium(1+) [cytosol] -> H+ [cytosol] + L-lysinium(1+) [extracellular space]. L-lysine transport out via proton antiport (cytoplasm to extracellular), encoded by g.24323.CDS.3979.
- ATP [cytosol] + H2O [cytosol] + L-lysinium(1+) [extracellular space] -> ADP [cytosol] + H+ [cytosol] + L-lysinium(1+) [cytosol] + phosphate [cytosol]. L-lysine transport via ABC system (EC 3.6.3.21), encoded by g.24323.CDS.3078 or g.24323.CDS.654.
- Citrate [extracellular space] + Succinate [cytosol] <-> Citrate [cytosol] + Succinate [extracellular space]. Citrate transport via succinate antiport, encoded by g.24323.CDS.2339.
- 3 H+ [extracellular space] + Succinate [extracellular space] -> 3 H+ [cytosol] + Succinate [cytosol]. Succintate transport via proton symport (3 H), encoded by unknown gene and g.24323.CDS.1161.
- H+ [extracellular space] + Succinate [extracellular space] <-> H+ [cytosol] + Succinate [cytosol]. succinate transport via proton symport, no gene assigned.
- ATP [cytosol] + Cu2+ [extracellular space] + H2O [cytosol] -> ADP [cytosol] + Cu2+ [cytosol] + H+ [cytosol] + phosphate [cytosol]. Copper transport via ABC system (EC 3.6.3.4), encoded by g.24323.CDS.3683 or g.24323.CDS.2198 or g.24323.CDS.2031.
- ATP [cytosol] + Cu2+ [cytosol] + H2O [cytosol] -> ADP [cytosol] + Cu2+ [extracellular space] + H+ [cytosol] + phosphate [cytosol]. Copper export via ATPase (EC 3.6.3, 3.6.3.4), encoded by g.24323.CDS.2031 or g.24323.CDS.2198 or g.24323.CDS.3683.
- ATP [cytosol] + H2O [cytosol] + potassium [extracellular space] -> ADP [cytosol] + H+ [extracellular space] + potassium [cytosol] + phosphate [cytosol]. H+/K+ Gastric/Non-Gastric P-ATPase And ABC ATPase (EC 3.6.3.10, 3.6.3.12), encoded by g.24323.CDS.2126 or g.24323.CDS.2575 or g.24323.CDS.2883.
- potassium [extracellular space] <-> potassium [cytosol]. potassium transport via uniport reversible (facilitated diffusion), encoded by g.24323.CDS.1289 or g.24323.CDS.1134 or g.24323.CDS.485.
- H+ [extracellular space] + potassium [cytosol] -> H+ [cytosol] + potassium [extracellular space]. potassium proton antiporter irreversible, encoded by g.24323.CDS.3336 or g.24323.CDS.4198 or g.24323.CDS.4145.
- ATP [cytosol] + H2O [cytosol] + magnesium [extracellular space] -> ADP [cytosol] + H+ [cytosol] + magnesium [cytosol] + phosphate [cytosol]. magnesium transport via ABC system (EC 3.6.3.2), encoded by unknown gene.
- magnesium [cytosol] <-> magnesium [extracellular space]. magnesium transport in/out via permease (no H+), encoded by g.24323.CDS.651 or g.24323.CDS.3398.
- propionate [cytosol] -> propionate [extracellular space]. propionate transporter, irreversible, no gene assigned.
- H+ [extracellular space] + propionate [extracellular space] -> H+ [cytosol] + propionate [cytosol]. propionate transport in via proton symport irreversible, no gene assigned.
- H+ [cytosol] + propionate [cytosol] <-> H+ [extracellular space] + propionate [extracellular space]. Propionate transport via proton symport reversible, no gene assigned.
- ATP [cytosol] + H2O [cytosol] + D-ribose [cytosol] -> ADP [cytosol] + H+ [cytosol] + phosphate [cytosol] + D-ribose [extracellular space]. D-ribose transport out via ABC system, encoded by (g.24323.CDS.928 or g.24323.CDS.2667 or g.24323.CDS.2832) and (g.24323.CDS.2911 or g.24323.CDS.2135 or g.24323.CDS.210 or g.24323.CDS.1857 or g.24323.CDS.137 or g.24323.CDS.2957) and (g.24323.CDS.2370 or g.24323.CDS.2085 or g.24323.CDS.0 or g.24323.CDS.2155) and g.24323.CDS.2201.
- ATP [cytosol] + H2O [cytosol] + D-ribose [extracellular space] -> ADP [cytosol] + H+ [cytosol] + phosphate [cytosol] + D-ribose [cytosol]. D-ribose transport via ABC system (EC 3.6.3.17), encoded by (g.24323.CDS.928 or g.24323.CDS.2667 or g.24323.CDS.2832) and (g.24323.CDS.1857 or g.24323.CDS.2135 or g.24323.CDS.210 or g.24323.CDS.2957 or g.24323.CDS.137 or g.24323.CDS.2911) and g.24323.CDS.2201 and (g.24323.CDS.2370 or g.24323.CDS.2085 or g.24323.CDS.2155 or g.24323.CDS.0).